Porphyrin and chlorophyll metabolism in Blattabacterium sp. (Blatta orientalis) str. Tarazona
Subsystem of KBase model GCF_000334405.1, a genome-scale metabolic model of Blattabacterium sp. (Blatta orientalis) str. Tarazona. It holds 15 reactions and 2 genes.
The model file names no subsystems; reactions are grouped by the subsystem or pathway that their identifiers have in BiGG, VMH, KEGG or MetaCyc, so a group may be only a fragment of its pathway.

- ATP + L-Glutamate + tRNA-Glu → PPi + AMP + H+ + L-Glutamyl-tRNA-Glu in the cytosol. L-Glutamate:tRNA(Glu) ligase (AMP-forming) (EC 6.1.1.17, 6.1.1.24), encoded by BLBBOR_RS01660.
- 2 5-Aminolevulinate → 2 H2O + H+ + Porphobilinogen in the cytosol. 5-aminolevulinate hydro-lyase (adding 5-aminolevulinate and cyclizing; porphobilinogen-forming) (EC 4.2.1.24), no gene assigned.
- H2O + 4 Porphobilinogen → 4 NH3 + Hydroxymethylbilane in the cytosol. porphobilinogen:(4-[2-carboxyethyl]-3-[carboxymethyl]pyrrol-2-yl)methyltransferase (hydrolysing) (EC 2.5.1.61, 4.3.1.8), encoded by BLBBOR_RS03160.
- Hydroxymethylbilane → H2O + UroporphyrinogenIII in the cytosol. Hydroxymethylbilane hydro-lyase(cyclizing) (EC 4.2.1.75), no gene assigned.
- 2 S-Adenosyl-L-methionine + UroporphyrinogenIII → 2 S-Adenosyl-homocysteine + H+ + Precorrin 2 in the cytosol. S-Adenosyl-L-methionine:uroporphyrin-III C-methyltransferase (EC 2.1.1.107), no gene assigned.
- NAD + Precorrin 2 → NADH + 2 H+ + Sirohydrochlorin in the cytosol. S-Adenosyl-L-methionine:uroporphyrin-III C-methyltransferase (EC 1.3.1.76), no gene assigned.
- Sirohydrochlorin + Fe2+ → 2 H+ + Siroheme in the cytosol. S-Adenosyl-L-methionine:uroporphyrin-III C-methyltransferase (EC 4.99.1.4), no gene assigned.
- 4 H+ + UroporphyrinogenIII → 4 CO2 + CoproporphyrinogenIII in the cytosol. Uroporphyrinogen-III carboxy-lyase (EC 4.1.1.37), no gene assigned.
- Nicotinate ribonucleotide + Dimethylbenzimidazole → H+ + Niacin + alpha-Ribazole 5'-phosphate in the cytosol. Nicotinate-nucleotide:dimethylbenzimidazole phospho-D-ribosyltransferase (EC 2.4.2.21), no gene assigned.
- H2O + alpha-Ribazole 5'-phosphate → Phosphate + alpha-Ribazole in the cytosol. alpha-ribazole 5-phosphate phosphatase (EC 3.1.3.73), no gene assigned.
- alpha-Ribazole + Adenosylcobinamide-GDP → H+ + GMP + Calomide in the cytosol. Adenosylcobalamin 5'-phosphate synthase (EC 2.7.8.26), no gene assigned.
- ATP + H+ + Cobinamide → Triphosphate + Adenosyl cobinamide in the cytosol. ATP:cobinamide Cobeta-adenosyltransferase (EC 2.5.1.17), no gene assigned.
- ATP + Adenosyl cobinamide → ADP + H+ + Adenosyl cobinamide phosphate in the cytosol. Adenosyl cobinamide kinase (EC 2.7.1.156), no gene assigned.
- GTP + Adenosyl cobinamide phosphate → PPi + H+ + Adenosylcobinamide-GDP in the cytosol. Adenosyl cobinamide phosphate guanyltransferase (EC 2.7.7.62), no gene assigned.
- Protoporphyrin + Fe2+ → Heme + 2 H+ in the cytosol. protoheme ferro-lyase (protoporphyrin-forming) (EC 4.99.1.1), no gene assigned.